A KEGG organism pathway
Organism: Escherichia coli O145:H28 RM13516 (EHEC) (Prokaryotes > Bacteria > Enterobacteria > Escherichia)
Derived from the reference map by orthology, which does not show that the pathway is active here.

Reaction sequence 1
1. ADP => dADP. dADP + Thioredoxin disulfide + H2O <=> Thioredoxin + ADP (R02017, EC 1.17.4.1). Catalysed by ribonucleoside-diphosphate reductase alpha chain: nrdA (ECRM13516_2932), nrdE (ECRM13516_3381); ribonucleoside-diphosphate reductase beta chain: nrdB (ECRM13516_2933), nrdF (ECRM13516_3382).
2. dADP <=> dATP. ATP + dADP <=> ADP + dATP (R01137, EC 2.7.4.6). Catalysed by nucleoside-diphosphate kinase: ndk (ECRM13516_3204).
3. New starting compound: GDP => dGDP. dGDP + Thioredoxin disulfide + H2O <=> GDP + Thioredoxin (R02019, EC 1.17.4.1). Catalysed by ribonucleoside-diphosphate reductase alpha chain: nrdA, nrdE; ribonucleoside-diphosphate reductase beta chain: nrdB, nrdF.
4. dGDP <=> dGTP. ATP + dGDP <=> ADP + dGTP (R01857, EC 2.7.4.6). Catalysed by nucleoside-diphosphate kinase: ndk.
5. New starting compound: CDP => dCDP. dCDP + Thioredoxin disulfide + H2O <=> Thioredoxin + CDP (R02024, EC 1.17.4.1). Catalysed by ribonucleoside-diphosphate reductase alpha chain: nrdA, nrdE; ribonucleoside-diphosphate reductase beta chain: nrdB, nrdF.
6. dCDP <=> dCTP. ATP + dCDP <=> ADP + dCTP (R02326, EC 2.7.4.6). Catalysed by nucleoside-diphosphate kinase: ndk.
7. New starting compound: UDP <=> dUDP. dUDP + Thioredoxin disulfide + H2O <=> Thioredoxin + UDP (R02018, EC 1.17.4.1). Catalysed by ribonucleoside-diphosphate reductase alpha chain: nrdA, nrdE; ribonucleoside-diphosphate reductase beta chain: nrdB, nrdF.
8. dUDP <=> dUTP. ATP + dUDP <=> ADP + dUTP (R02331, EC 2.7.4.6). Catalysed by nucleoside-diphosphate kinase: ndk.

Reaction sequence 2
1. UDP <=> dUDP. Reaction R02018 (nrdA, nrdE, nrdB, nrdF), as in step 7 of reaction sequence 1.
2. dUDP <=> dUTP. Reaction R02331 (ndk), as in step 8 of reaction sequence 1.
3. dUTP => dUMP. dUTP + H2O <=> dUMP + Diphosphate (R02100, EC 3.6.1.23). Catalysed by dUTP diphosphatase: dut (ECRM13516_4428).
4. dUMP => dTMP. dUMP + 5,10-Methylenetetrahydrofolate <=> Dihydrofolate + dTMP (R02101, EC 2.1.1.45). Catalysed by thymidylate synthase: thyA (ECRM13516_3554).
5. dTMP => dTDP. ATP + dTMP <=> ADP + dTDP (R02094, EC 2.7.4.9). Catalysed by dTMP kinase: tmk (ECRM13516_1347).
6. dTDP <=> dTTP. ATP + dTDP <=> ADP + dTTP (R02093, EC 2.7.4.6). Catalysed by nucleoside-diphosphate kinase: ndk.

Reaction sequence 3
1. IMP => Xanthosine 5'-phosphate. IMP + NAD+ + H2O <=> Xanthosine 5'-phosphate + NADH + H+ (R01130, EC 1.1.1.205). Catalysed by IMP dehydrogenase: guaB (ECRM13516_3191).
2. Xanthosine 5'-phosphate => GMP. ATP + Xanthosine 5'-phosphate + Ammonia <=> AMP + Diphosphate + GMP (R01230, EC 6.3.5.2). Catalysed by GMP synthase (glutamine-hydrolysing): guaA (ECRM13516_3190). Alternatively: ATP + Xanthosine 5'-phosphate + L-Glutamine + H2O <=> AMP + Diphosphate + GMP + L-Glutamate (R01231, EC 6.3.5.2). Catalysed by GMP synthase (glutamine-hydrolysing): guaA.
3. GMP <=> GDP. ATP + GMP <=> ADP + GDP (R00332, EC 2.7.4.8). Catalysed by guanylate kinase: gmk (ECRM13516_4437).
4. GDP <=> GTP. ATP + GDP <=> ADP + GTP (R00330, EC 2.7.4.6). Catalysed by nucleoside-diphosphate kinase: ndk.

Reaction sequence 4
1. UMP <=> UDP. ATP + UMP <=> ADP + UDP (R00158, EC 2.7.4.22). Catalysed by uridylate kinase: pyrH (ECRM13516_0180).
2. UDP <=> UTP. ATP + UDP <=> ADP + UTP (R00156, EC 2.7.4.6). Catalysed by nucleoside-diphosphate kinase: ndk.
3. UTP => CTP. ATP + UTP + Ammonia <=> ADP + Orthophosphate + CTP (R00571, EC 6.3.4.2). Catalysed by CTP synthase: pyrG (ECRM13516_3504). Alternatively: ATP + UTP + L-Glutamine + H2O <=> ADP + Orthophosphate + CTP + L-Glutamate (R00573, EC 6.3.4.2). Catalysed by CTP synthase: pyrG.
4. CTP <=> CDP. ATP + CDP <=> ADP + CTP (R00570, EC 2.7.4.6). Catalysed by nucleoside-diphosphate kinase: ndk.

Reaction sequence 5 (genes listed for only part of it)
1. AMP => IMP. Reaction R00181. No gene is listed for this step.
2. IMP => Inosine. IMP + H2O <=> Inosine + Orthophosphate (R01126, EC 3.1.3.5, 3.1.3.-). Catalysed by 5'-nucleotidase: nagD (ECRM13516_0642); 5'/3'-nucleotidase: surE (ECRM13516_3461); 5'-nucleotidase / UDP-sugar diphosphatase: ushA (ECRM13516_0464); GMP/IMP 5'-nucleotidase: yrfG (ECRM13516_4139).
3. From the substrate of step 1: AMP => Adenosine. AMP + H2O <=> Adenosine + Orthophosphate (R00183, EC 3.1.3.5). Catalysed by 5'-nucleotidase: nagD; 5'/3'-nucleotidase: surE; 5'-nucleotidase / UDP-sugar diphosphatase: ushA.
4. Adenosine => Inosine. Adenosine + H2O <=> Inosine + Ammonia (R01560, EC 3.5.4.4). Catalysed by adenosine deaminase: add (ECRM13516_2017); purine-nucleoside/S-methyl-5'-thioadenosine phosphorylase / adenosine deaminase: ECRM13516_3277.
5. Inosine <=> Hypoxanthine. Inosine + Orthophosphate <=> Hypoxanthine + alpha-D-Ribose 1-phosphate (R01863, EC 2.4.2.1). Catalysed by purine-nucleoside phosphorylase: deoD (ECRM13516_5419); purine-nucleoside/S-methyl-5'-thioadenosine phosphorylase / adenosine deaminase: ECRM13516_3277; purine/pyrimidine-nucleoside phosphorylase: yaiE (ECRM13516_0369).
6. Hypoxanthine => Xanthine. Hypoxanthine + NAD+ + H2O <=> Xanthine + NADH + H+ (R01768, EC 1.17.1.4). Catalysed by xanthine dehydrogenase molybdenum-binding subunit: ECRM13516_3585; xanthine dehydrogenase YagR molybdenum-binding subunit: yagR (ECRM13516_0262); xanthine dehydrogenase YagS FAD-binding subunit: yagS (ECRM13516_0263); xanthine dehydrogenase FAD-binding subunit: ygeT (ECRM13516_3586); xanthine dehydrogenase iron-sulfur-binding subunit: ECRM13516_3587; xanthine dehydrogenase YagT iron-sulfur-binding subunit: yagT (ECRM13516_0264).
7. Xanthine => Urate. Xanthine + NAD+ + H2O <=> Urate + NADH + H+ (R02103, EC 1.17.1.4). Catalysed by xanthine dehydrogenase molybdenum-binding subunit: ECRM13516_3585; xanthine dehydrogenase YagR molybdenum-binding subunit: yagR; xanthine dehydrogenase YagS FAD-binding subunit: yagS; xanthine dehydrogenase FAD-binding subunit: ygeT; xanthine dehydrogenase iron-sulfur-binding subunit: ECRM13516_3587; xanthine dehydrogenase YagT iron-sulfur-binding subunit: yagT.

Reaction sequence 6
1. IMP => N6-(1,2-Dicarboxyethyl)-AMP. GTP + IMP + L-Aspartate <=> GDP + Orthophosphate + N6-(1,2-Dicarboxyethyl)-AMP (R01135, EC 6.3.4.4). Catalysed by adenylosuccinate synthase: purA (ECRM13516_5170).
2. N6-(1,2-Dicarboxyethyl)-AMP => AMP. N6-(1,2-Dicarboxyethyl)-AMP <=> Fumarate + AMP (R01083, EC 4.3.2.2). Catalysed by adenylosuccinate lyase: purB (ECRM13516_1461).
3. AMP <=> ADP. ATP + AMP <=> 2 ADP (R00127, EC 2.7.4.3). Catalysed by adenylate kinase: adk (ECRM13516_0458).
4. ADP <=> ATP. ATP + NDP <=> ADP + Nucleoside triphosphate (R00331, EC 2.7.4.6). Catalysed by nucleoside-diphosphate kinase: ndk.

Reaction sequence 7
1. GMP => Guanosine. GMP + H2O <=> Guanosine + Orthophosphate (R01227, EC 3.1.3.5, 3.1.3.-). Catalysed by 5'-nucleotidase: nagD; 5'/3'-nucleotidase: surE; 5'-nucleotidase / UDP-sugar diphosphatase: ushA; GMP/IMP 5'-nucleotidase: yrfG.
2. Guanosine <=> Guanine. Guanosine + Orthophosphate <=> Guanine + alpha-D-Ribose 1-phosphate (R02147, EC 2.4.2.1). Catalysed by purine-nucleoside phosphorylase: deoD; purine-nucleoside/S-methyl-5'-thioadenosine phosphorylase / adenosine deaminase: ECRM13516_3277; purine/pyrimidine-nucleoside phosphorylase: yaiE.
3. Guanine => Xanthine. Guanine + H2O <=> Xanthine + Ammonia (R01676, EC 3.5.4.3). Catalysed by guanine deaminase: ygfP (ECRM13516_3602).
4. Xanthine => Urate. Reaction R02103 (ECRM13516_3585, yagR, yagS, ygeT, ECRM13516_3587, yagT), as in step 7 of reaction sequence 5.

Further reactions
- AMP => Adenine. AMP + H2O <=> Adenine + D-Ribose 5-phosphate (R00182, EC 3.2.2.4). Catalysed by AMP nucleosidase: amn (ECRM13516_2541); pyrimidine/purine-5'-nucleotide nucleosidase: ygdH (ECRM13516_3522).
- Adenine <=> AMP. AMP + Diphosphate <=> Adenine + 5-Phospho-alpha-D-ribose 1-diphosphate (R00190, EC 2.4.2.7). Catalysed by adenine phosphoribosyltransferase: apt (ECRM13516_0453).
- Adenine => Hypoxanthine. Adenine + H2O <=> Hypoxanthine + Ammonia (R01244, EC 3.5.4.2). Catalysed by adenine deaminase: yicP (ECRM13516_4515).
- Hypoxanthine => IMP. IMP + Diphosphate <=> Hypoxanthine + 5-Phospho-alpha-D-ribose 1-diphosphate (R01132, EC 2.4.2.8). Catalysed by hypoxanthine phosphoribosyltransferase: hpt (ECRM13516_0131).
- GMP => IMP. IMP + Ammonia + NADP+ <=> GMP + NADPH + H+ (R01134, EC 1.7.1.7). Catalysed by GMP reductase: guaC (ECRM13516_0110).
- dGTP => Deoxyguanosine. dGTP + H2O <=> Deoxyguanosine + Triphosphate (R01856, EC 3.1.5.1). Catalysed by dGTPase: dgt (ECRM13516_0170).
- dGMP => Deoxyguanosine. dGMP + H2O <=> Deoxyguanosine + Orthophosphate (R01968, EC 3.1.3.5, 3.1.3.89). Catalysed by 5'-nucleotidase: nagD; 5'/3'-nucleotidase: surE; 5'-nucleotidase: ECRM13516_2820, ECRM13516_5353; 5'-deoxynucleotidase: yfbR (ECRM13516_2991); 5'-nucleotidase / UDP-sugar diphosphatase: ushA.
- Deoxyguanosine <=> Guanine. Deoxyguanosine + Orthophosphate <=> Guanine + 2-Deoxy-D-ribose 1-phosphate (R01969, EC 2.4.2.1). Catalysed by purine-nucleoside phosphorylase: deoD.
- Guanine => GMP. GMP + Diphosphate <=> Guanine + 5-Phospho-alpha-D-ribose 1-diphosphate (R01229, EC 2.4.2.22, 2.4.2.8). Catalysed by hypoxanthine phosphoribosyltransferase: hpt; xanthine phosphoribosyltransferase: gpt (ECRM13516_0247).
- dGMP <=> dGDP. ATP + dGMP <=> ADP + dGDP (R02090, EC 2.7.4.8). Catalysed by guanylate kinase: gmk.
- CMP => Cytosine. CMP + H2O <=> Cytosine + D-Ribose 5-phosphate (R00510, EC 3.2.2.10). Catalysed by pyrimidine/purine-5'-nucleotide nucleosidase: ygdH.
- Cytosine => Uracil. Cytosine + H2O <=> Uracil + Ammonia (R00974, EC 3.5.4.1). Catalysed by cytosine/creatinine deaminase: codA (ECRM13516_0315).
- Uracil => UMP. UMP + Diphosphate <=> Uracil + 5-Phospho-alpha-D-ribose 1-diphosphate (R00966, EC 2.4.2.9). Catalysed by uracil phosphoribosyltransferase: upp (ECRM13516_3178).
- UMP => Uridine. UMP + H2O <=> Uridine + Orthophosphate (R00963, EC 3.1.3.5, 3.1.3.-). Catalysed by 5'-nucleotidase: nagD; 5'/3'-nucleotidase: surE; pyrimidine 5'-nucleotidase: yjjG (ECRM13516_5348); 5'-nucleotidase / UDP-sugar diphosphatase: ushA.
- Uridine => UMP. ATP + Uridine <=> ADP + UMP (R00964, EC 2.7.1.48). Catalysed by uridine kinase: udk (ECRM13516_2657).
- UMP => Uracil. UMP + H2O <=> Uracil + D-Ribose 5-phosphate (R12955, EC 3.2.2.10). Catalysed by pyrimidine/purine-5'-nucleotide nucleosidase: ygdH.
- Uridine => UMP. GTP + Uridine <=> GDP + UMP (R00968, EC 2.7.1.48). Catalysed by uridine kinase: udk.
- Uridine => Uracil. Uridine + H2O <=> Uracil + D-Ribose (R01080, EC 3.2.2.8). Catalysed by pyrimidine-specific ribonucleoside hydrolase: rihA (ECRM13516_0620); ribosylpyrimidine nucleosidase: rihB (ECRM13516_2864); non-specific riboncleoside hydrolase: yaaF (ECRM13516_0028).
- Uridine <=> Uracil. Uridine + Orthophosphate <=> Uracil + alpha-D-Ribose 1-phosphate (R01876, EC 2.4.2.2, 2.4.2.3). Catalysed by uridine phosphorylase: udp (ECRM13516_4684); purine/pyrimidine-nucleoside phosphorylase: yaiE.
- CMP => Cytidine. CMP + H2O <=> Cytidine + Orthophosphate (R00511, EC 3.1.3.5, 3.1.3.-). Catalysed by 5'-nucleotidase: nagD; 5'/3'-nucleotidase: surE; pyrimidine 5'-nucleotidase: yjjG; 5'-nucleotidase / UDP-sugar diphosphatase: ushA.
- Cytidine => CMP. ATP + Cytidine <=> ADP + CMP (R00513, EC 2.7.1.48). Catalysed by uridine kinase: udk.
- CMP <=> CDP. ATP + CMP <=> ADP + CDP (R00512, EC 2.7.4.25). Catalysed by CMP/dCMP kinase: cmk (ECRM13516_0950).
- Cytidine => CMP. GTP + Cytidine <=> GDP + CMP (R00517, EC 2.7.1.48). Catalysed by uridine kinase: udk.
- Cytidine => Uridine. Cytidine + H2O <=> Uridine + Ammonia (R01878, EC 3.5.4.5). Catalysed by cytidine deaminase: cdd (ECRM13516_2846).
- Cytidine => Cytosine. Cytidine + H2O <=> Cytosine + D-Ribose (R02137, EC 3.2.2.8). Catalysed by pyrimidine-specific ribonucleoside hydrolase: rihA; ribosylpyrimidine nucleosidase: rihB; non-specific riboncleoside hydrolase: yaaF.
- Cytidine <=> Cytosine. Cytidine + Orthophosphate <=> Cytosine + alpha-D-Ribose 1-phosphate (R02296, EC 2.4.2.2). Catalysed by purine/pyrimidine-nucleoside phosphorylase: yaiE.
- dCTP => dCMP. dCTP + H2O <=> dCMP + Diphosphate (R01668, EC 3.6.1.65). Catalysed by (d)CTP diphosphatase: ECRM13516_2162.
- dUMP => dUDP. ATP + dUMP <=> ADP + dUDP (R02098, EC 2.7.4.9). Catalysed by dTMP kinase: tmk.
- dUMP => Deoxyuridine. dUMP + H2O <=> Deoxyuridine + Orthophosphate (R02102, EC 3.1.3.5, 3.1.3.89, 3.1.3.-). Catalysed by 5'-nucleotidase: nagD; 5'/3'-nucleotidase: surE; 5'-nucleotidase: ECRM13516_2820, ECRM13516_5353; 5'-deoxynucleotidase: yfbR; pyrimidine 5'-nucleotidase: yjjG; 5'-nucleotidase / UDP-sugar diphosphatase: ushA.
- Deoxyuridine => dUMP. ATP + Deoxyuridine <=> ADP + dUMP (R02099, EC 2.7.1.21). Catalysed by thymidine kinase: tdk (ECRM13516_1566).
- dCMP => Deoxycytidine. dCMP + H2O <=> Deoxycytidine + Orthophosphate (R01664, EC 3.1.3.5, 3.1.3.89, 3.1.3.-). Catalysed by 5'-nucleotidase: nagD; 5'/3'-nucleotidase: surE; 5'-nucleotidase: ECRM13516_2820, ECRM13516_5353; 5'-deoxynucleotidase: yfbR; pyrimidine 5'-nucleotidase: yjjG; 5'-nucleotidase / UDP-sugar diphosphatase: ushA.
- dCMP <=> dCDP. ATP + dCMP <=> ADP + dCDP (R01665, EC 2.7.4.25). Catalysed by CMP/dCMP kinase: cmk.
- Deoxycytidine => Deoxyuridine. Deoxycytidine + H2O <=> Deoxyuridine + Ammonia (R02485, EC 3.5.4.5). Catalysed by cytidine deaminase: cdd.
- dCTP => dUTP. dCTP + H2O <=> dUTP + Ammonia (R02325, EC 3.5.4.13). Catalysed by dCTP deaminase: dcd (ECRM13516_2656).
- dTMP => Thymidine. dTMP + H2O <=> Thymidine + Orthophosphate (R01569, EC 3.1.3.5, 3.1.3.89, 3.1.3.-). Catalysed by 5'-nucleotidase: nagD; 5'/3'-nucleotidase: surE; 5'-nucleotidase: ECRM13516_2820, ECRM13516_5353; 5'-deoxynucleotidase: yfbR; pyrimidine 5'-nucleotidase: yjjG; 5'-nucleotidase / UDP-sugar diphosphatase: ushA.
- Thymidine => dTMP. ATP + Thymidine <=> ADP + dTMP (R01567, EC 2.7.1.21). Catalysed by thymidine kinase: tdk.
- dTMP => Thymine. dTMP + H2O <=> Thymine + 2-Deoxy-D-ribose 1-phosphate (R12956, EC 3.2.2.10). Catalysed by pyrimidine/purine-5'-nucleotide nucleosidase: ygdH.
- Thymidine <=> Thymine. Thymidine + Orthophosphate <=> Thymine + 2-Deoxy-D-ribose 1-phosphate (R01570, EC 2.4.2.2, 2.4.2.4). Catalysed by thymidine phosphorylase: deoA (ECRM13516_5417); purine/pyrimidine-nucleoside phosphorylase: yaiE.
- dTTP => dTMP. dTTP + H2O <=> dTMP + Diphosphate (R11323, EC 3.6.1.9, 3.6.1.-). Catalysed by nucleoside triphosphate diphosphatase: mazG (ECRM13516_3505); nucleoside triphosphate pyrophosphatase: maf_2 (ECRM13516_4004).
- Inosine <=> IMP. ATP + Inosine <=> ADP + IMP (R01131, EC 2.7.1.73). Catalysed by inosine kinase: gsk (ECRM13516_0461).
- Adenosine <=> Adenine. Adenosine + Orthophosphate <=> Adenine + alpha-D-Ribose 1-phosphate (R01561, EC 2.4.2.1). Catalysed by purine-nucleoside phosphorylase: deoD; purine-nucleoside/S-methyl-5'-thioadenosine phosphorylase / adenosine deaminase: ECRM13516_3277; purine/pyrimidine-nucleoside phosphorylase: yaiE.
- Xanthine => Xanthosine 5'-phosphate. Xanthosine 5'-phosphate + Diphosphate <=> Xanthine + 5-Phospho-alpha-D-ribose 1-diphosphate (R02142, EC 2.4.2.22, 2.4.2.8). Catalysed by hypoxanthine phosphoribosyltransferase: hpt; xanthine phosphoribosyltransferase: gpt.
- Xanthosine 5'-phosphate => Xanthosine. Xanthosine 5'-phosphate + H2O <=> Xanthosine + Orthophosphate (R02719, EC 3.1.3.5). Catalysed by 5'-nucleotidase: nagD; 5'/3'-nucleotidase: surE; 5'-nucleotidase / UDP-sugar diphosphatase: ushA.
- Xanthosine <=> Xanthine. Xanthosine + Orthophosphate <=> Xanthine + alpha-D-Ribose 1-phosphate (R02297, EC 2.4.2.1). Catalysed by purine-nucleoside phosphorylase: deoD; purine/pyrimidine-nucleoside phosphorylase: yaiE.
- ATP => AMP. ATP + H2O <=> AMP + Diphosphate (R00087, EC 3.6.1.9). Catalysed by nucleoside triphosphate diphosphatase: mazG.
- ATP => dATP. ATP + Formate <=> dATP + CO2 + H2O (R11634, EC 1.1.98.6). Catalysed by ribonucleoside-triphosphate reductase (formate): nrdD (ECRM13516_5110).
- GTP => GMP. GTP + H2O <=> GMP + Diphosphate (R00426, EC 3.6.1.9). Catalysed by nucleoside triphosphate diphosphatase: mazG.
- GTP => dGTP. GTP + Formate <=> dGTP + CO2 + H2O (R11633, EC 1.1.98.6). Catalysed by ribonucleoside-triphosphate reductase (formate): nrdD.
- UTP => UMP. UTP + H2O <=> UMP + Diphosphate (R00662, EC 3.6.1.9, 3.6.1.-). Catalysed by nucleoside triphosphate diphosphatase: mazG; nucleoside triphosphate pyrophosphatase: maf_2; UTP pyrophosphatase: ygjP (ECRM13516_3850).
- UTP => dUTP. UTP + Formate <=> dUTP + CO2 + H2O (R11635, EC 1.1.98.6). Catalysed by ribonucleoside-triphosphate reductase (formate): nrdD.
- CTP => CMP. CTP + H2O <=> CMP + Diphosphate (R00515, EC 3.6.1.65, 3.6.1.9, 3.6.1.-). Catalysed by nucleoside triphosphate diphosphatase: mazG; nucleoside triphosphate pyrophosphatase: maf_2; (d)CTP diphosphatase: ECRM13516_2162.
- CTP => dCTP. CTP + Formate <=> dCTP + CO2 + H2O (R11636, EC 1.1.98.6). Catalysed by ribonucleoside-triphosphate reductase (formate): nrdD.
- Guanosine <=> GMP. ATP + Guanosine <=> ADP + GMP (R01228, EC 2.7.1.73). Catalysed by inosine kinase: gsk.
- XTP => Xanthosine 5'-phosphate. XTP + H2O <=> Xanthosine 5'-phosphate + Diphosphate (R02720, EC 3.6.1.66). Catalysed by XTP/dITP diphosphohydrolase: yggV (ECRM13516_3683).
- dIDP <=> dITP. ATP + dIDP <=> ADP + dITP (R03530, EC 2.7.4.6). Catalysed by nucleoside-diphosphate kinase: ndk.
- dITP => 2'-Deoxyinosine 5'-phosphate. dITP + H2O <=> 2'-Deoxyinosine 5'-phosphate + Diphosphate (R03531, EC 3.6.1.66). Catalysed by XTP/dITP diphosphohydrolase: yggV.
- 2'-Deoxyinosine 5'-phosphate => Deoxyinosine. 2'-Deoxyinosine 5'-phosphate + H2O <=> Deoxyinosine + Orthophosphate (R12958, EC 3.1.3.5, 3.1.3.89). Catalysed by 5'-nucleotidase: nagD; 5'/3'-nucleotidase: surE; 5'-nucleotidase: ECRM13516_2820, ECRM13516_5353; 5'-deoxynucleotidase: yfbR; 5'-nucleotidase / UDP-sugar diphosphatase: ushA.
- Deoxyinosine <=> Hypoxanthine. Deoxyinosine + Orthophosphate <=> Hypoxanthine + 2-Deoxy-D-ribose 1-phosphate (R02748, EC 2.4.2.1). Catalysed by purine-nucleoside phosphorylase: deoD.
- XTP => XDP. XTP + H2O <=> XDP + Orthophosphate (R12589, EC 3.6.1.73). Catalysed by inosine/xanthosine triphosphatase: yjjX (ECRM13516_5434).
- ITP => IDP. ITP + H2O <=> IDP + Orthophosphate (R00719, EC 3.6.1.73). Catalysed by inosine/xanthosine triphosphatase: yjjX.
- IDP <=> ITP. ATP + IDP <=> ADP + ITP (R00722, EC 2.7.4.6). Catalysed by nucleoside-diphosphate kinase: ndk.
- dAMP <=> dADP. ATP + dAMP <=> ADP + dADP (R01547, EC 2.7.4.3). Catalysed by adenylate kinase: adk.
- dAMP => Deoxyadenosine. dAMP + H2O <=> Deoxyadenosine + Orthophosphate (R02088, EC 3.1.3.5, 3.1.3.89). Catalysed by 5'-nucleotidase: nagD; 5'/3'-nucleotidase: surE; 5'-nucleotidase: ECRM13516_2820, ECRM13516_5353; 5'-deoxynucleotidase: yfbR; 5'-nucleotidase / UDP-sugar diphosphatase: ushA.
- Deoxyadenosine => Deoxyinosine. Deoxyadenosine + H2O <=> Deoxyinosine + Ammonia (R02556, EC 3.5.4.4). Catalysed by adenosine deaminase: add.
- Deoxyadenosine <=> Adenine. Deoxyadenosine + Orthophosphate <=> Adenine + 2-Deoxy-D-ribose 1-phosphate (R02557, EC 2.4.2.1). Catalysed by purine-nucleoside phosphorylase: deoD.

This pathway is Nucleotide metabolism - Escherichia coli O145:H28 RM13516 (EHEC).
KEGG pathway ecoh01232
Class: Pathway map

Modules complete in this genome
- Adenine ribonucleotide biosynthesis, IMP => ADP,ATP (M00049)
- Guanine ribonucleotide biosynthesis, IMP => GDP,GTP (M00050)
- Pyrimidine ribonucleotide biosynthesis, UMP => UDP/UTP,CDP/CTP (M00052)
- Deoxyribonucleotide biosynthesis, ADP/GDP/CDP/UDP => dATP/dGTP/dCTP/dUTP (M00053)
- Pyrimidine deoxyribonucleotide biosynthesis, UDP => dTTP (M00938)
- Guanine ribonucleotide degradation, GMP => Urate (M00959)
- Adenine ribonucleotide degradation, AMP => Urate (M00958)
